One subsystem of Path2Models BMID000000141552, a genome-scale metabolic model of Porphyromonas gingivalis (strain ATCC BAA-308 / W83): 10 reactions and 10 genes.
The model assigns no subsystems; reactions are grouped by the KEGG pathway of their KEGG reaction, so a group may be only a fragment of its pathway. Arrows are two-way because the pipeline did not curate directions.

1. ATP:FMN adenylyltransferase, EC 2.7.7.2
   H(+) + ATP + flavin mononucleotide <=> diphosphate(3-) + FAD  (intracellular)
   Genes: PG0957 or MetaCyc_GHX8_868_MONOMER
   KEGG R00161

2. GTP 7,8-8,9-dihydrolase (diphosphate-forming), EC 3.5.4.25
   3 H2O + GTP <=> 2 H(+) + diphosphate(3-) + formate + 2,5-diamino-4-hydroxy-6-(5-phosphonatoribosylamino)pyrimidine(3-)  (intracellular)
   Genes: PG0599 or MetaCyc_GHX8_548_MONOMER
   KEGG R00425

3. 2,5-Diamino-6-hydroxy-4-(5-phosphoribosylamino)-pyrimidine 2-aminohydrolase, EC 3.5.4.26
   H(+) + H2O + 2,5-diamino-4-hydroxy-6-(5-phosphonatoribosylamino)pyrimidine(3-) <=> NH4(+) + 5-amino-6-(5-phospho-D-ribosylamino)uracil  (intracellular)
   Genes: PG0155 or MetaCyc_GHX8_147_MONOMER
   KEGG R03459

4. 5-amino-6-(5-phosphoribitylamino)uracil:NADP+ 1'-oxidoreductase, EC 1.1.1.193
   H(+) + 5-amino-6-(5-phospho-D-ribosylamino)uracil + NADPH <=> 5-amino-6-(5-phospho-D-ribitylamino)uracil + NADP(+)  (intracellular)
   Genes: PG0155 or MetaCyc_GHX8_147_MONOMER
   KEGG R03458

5. R07280, EC 3.1.3.-
   5-amino-6-(D-ribitylamino)uracil + phosphate <=> 5-amino-6-(5-phospho-D-ribitylamino)uracil + H2O  (intracellular)
   KEGG R07280

6. D-ribulose 5-phosphate formate-lyase (L-3,4-dihydroxybutan-2-one 4-phosphate-forming), EC 4.1.99.12
   H(+) + 1-deoxy-L-glycero-tetrulose 4-phosphate + formate <=> D-ribulose 5-phosphate(2-)  (intracellular)
   Genes: PG0599 or MetaCyc_GHX8_548_MONOMER
   KEGG R07281

7. ATP:riboflavin 5'-phosphotransferase, EC 2.7.1.26
   H(+) + flavin mononucleotide + ADP <=> riboflavin + ATP  (intracellular)
   Genes: PG0957 or MetaCyc_GHX8_868_MONOMER
   KEGG R00549

8. 6,7-Dimethyl-8-(1-D-ribityl)lumazine:6,7-dimethyl-8-(1-D-ribityl)lumazine 2,3-butanediyltransferase, EC 2.5.1.9
   H(+) + riboflavin + 5-amino-6-(D-ribitylamino)uracil <=> H(+) + 2 6,7-dimethyl-8-(1-D-ribityl)lumazine  (intracellular)
   Genes: PG0733 or MetaCyc_GHX8_669_MONOMER
   KEGG R00066

9. 5-amino-6-(D-ribitylamino)uracil butanedionetransferase, EC 2.5.1.78, 2.5.1.9
   H(+) + 6,7-dimethyl-8-(1-D-ribityl)lumazine + 2 H2O + phosphate <=> H(+) + 1-deoxy-L-glycero-tetrulose 4-phosphate + 5-amino-6-(D-ribitylamino)uracil  (intracellular)
   Genes: PG1428 or MetaCyc_GHX8_1286_MONOMER
   KEGG R04457

10. CTP:riboflavin 5'-phosphotransferase, EC 2.7.1.161
   H(+) + CDP + flavin mononucleotide <=> riboflavin + CTP(3-)  (intracellular)
   Genes: PG0957
   KEGG R08574

Genes: PG0599, MetaCyc_GHX8_548_MONOMER, PG0957, MetaCyc_GHX8_868_MONOMER, PG0155, MetaCyc_GHX8_147_MONOMER, PG1428, MetaCyc_GHX8_1286_MONOMER, PG0733, MetaCyc_GHX8_669_MONOMER

Subsystem: Riboflavin metabolism